Reactions with no subsystem in Saccharomyces cerevisiae S288C (part 5 of 5)
Subsystem of iMM904 (mtefagh/sparseQFCA.jl), a genome-scale metabolic model of Saccharomyces cerevisiae S288C. It holds 79 reactions and 118 genes.

reaction | equation | compartment | EC | gene rule | PMID
3HAO | 0.0872368 1 2 Diacylglycerol yeast specific C3540H6644O500 [cytosol] + 14.4815 3-(4-Hydroxyphenyl)pyruvate [cytosol] + 1.90403e-15 3-Methyl-2-oxobutanoate [cytosol] + L Kynurenine C10H12N2O3 [cytosol] + 3339.19 2-Oxoglutarate [mitochondrion] + 42.5156 ATP C10H12N5O13P3 [cytosol] + 2.06162 ATP C10H12N5O13P3 [nucleus] + 0.174474 Decanoyl-CoA (n-C10:0CoA) [cytosol] + 0.523421 Dodecanoyl-CoA (n-C12:0CoA) [cytosol] + 14.4815 L-Glutamate [cytosol] + 5.2439e-15 GTP C10H12N5O14P3 [cytosol] + 222.59 H2O [cytosol] + 312.065 H2O [extracellular space] + 7.44545 H+ [mitochondrion] + 6.54678 H+ [vacuole] + 64.6878 Hexadecenoyl-CoA (n-C16:1CoA) [cytosol] + 0.964958 Hexacosanoyl CoA n C260CoA C47H82N7O17P3S [cytosol] + 4.25089 NAD+ [cytosol] + NADPH [cytosol] + 7.44545 NADPH [mitochondrion] + 2 O2 [cytosol] + 0.785132 Octadecynoyl CoA n C182CoA C39H62N7O17P3S [cytosol] + 28.1475 Octadecenoyl-CoA (n-C18:1CoA) [cytosol] + 4.28531 Palmitoyl-CoA (n-C16:0CoA) [cytosol] + 150.786 5-Phospho-alpha-D-ribose 1-diphosphate [cytosol] + 3.33106 Stearoyl-CoA (n-C18:0CoA) [cytosol] + 2.31981 Tetradecanoyl-CoA (n-C14:0CoA) [cytosol] + 2.83515e-16 L-Threonine [cytosol] + 7.44545 Oxidized thioredoxin [mitochondrion] + 3.08149e-33 Reduced thioredoxin [cytosol] + 7.19316 L-Tryptophan [cytosol] + 2.06162 UMP C9H11N2O9P [nucleus] + 8.33391e-17 Uracil [cytosol] + 39.6967 Uridine [cytosol] + 1.4507 Uridine [extracellular space] + 29.6195 UTP C9H11N2O15P3 [cytosol] + 3339.19 L-Valine [mitochondrion] + 161.566 Xanthine [cytosol] + Xanthosine [extracellular space] + 1.01429e-13 D-Xylose [extracellular space] + 71.3775 Xylitol C5H12O5 [extracellular space] + 0.678557 Zymosterol ester yeast specific C1694H2993O101 [cytosol] + 3.12065 Zymosterol ester yeast specific C1694H2993O101 [extracellular space] → 2.83515e-16 2-Oxobutanoate [cytosol] + 3339.19 3-Methyl-2-oxobutanoate [mitochondrion] + 42.5156 ADP C10H12N5O10P2 [cytosol] + 2.06162 ADP C10H12N5O10P2 [nucleus] + 14.4815 2-Oxoglutarate [cytosol] + L-Alanine [cytosol] + 105.219 CoA [cytosol] + 3.08149e-33 DUTP C9H11N2O14P3 [cytosol] + 5.2439e-15 GDP C10H12N5O11P2 [cytosol] + 3339.19 L-Glutamate [mitochondrion] + 273.161 H+ [cytosol] + 316.807 H+ [extracellular space] + 3.28703 Hexadecanoate (n-C16:0) [cytosol] + 6.24129 Hexadecanoate (n-C16:0) [extracellular space] + 107.65 Hexadecenoate (n-C16:1) [cytosol] + 204.402 Hexadecenoate (n-C16:1) [extracellular space] + 1.64351 Hexacosanoate n C260 C26H51O2 [cytosol] + 3.12065 Hexacosanoate n C260 C26H51O2 [extracellular space] + 4.25089 NADH [cytosol] + NADP+ [cytosol] + 7.44545 NADP+ [mitochondrion] + 2.83515e-16 Ammonium [cytosol] + 4.93054 Octadecanoate (n-C18:0) [cytosol] + 9.36194 Octadecanoate (n-C18:0) [extracellular space] + 44.3749 Octadecenoate (n-C18:1) [cytosol] + 84.2575 Octadecenoate (n-C18:1) [extracellular space] + 59.2389 Phosphate [cytosol] + 150.786 Diphosphate [cytosol] + Quinolinate [cytosol] + 3.08149e-33 Oxidized thioredoxin [cytosol] + 7.44545 Reduced thioredoxin [mitochondrion] + 0.0872368 Triglyceride yeast specific C5160H9566O600 [cytosol] + 7.19316 L-Tryptophan [extracellular space] + 2.46527 Tetradecanoate (n-C14:0) [cytosol] + 4.68097 Tetradecanoate (n-C14:0) [extracellular space] + 7.93473 L-Tyrosine [cytosol] + 6.54678 L-Tyrosine [vacuole] + 2.06162 UDP C9H11N2O12P2 [nucleus] + 70.7669 UMP C9H11N2O9P [cytosol] + 1.90403e-15 L-Valine [cytosol] + 10.7802 Xanthine [extracellular space] + 150.786 Xanthosine 5'-phosphate [cytosol] + Xanthosine [cytosol] + 1.36816 D-Xylulose 5-phosphate [cytosol] + 1.01021e-13 D-Xylose [cytosol] + 67.1267 Xylitol C5H12O5 [cytosol] + 2.88273 D-Xylulose [cytosol] + 0.678557 Zymosterol C27H44O [cytosol] + 3.12065 Zymosterol C27H44O [extracellular space] | several | - | BNA1 and BNA5 and BNA4 and POS5 and TRX1 and SRY1 and TRX3 and TRR2 and DGA1 and TAT2 and AAT2 and AVT1 and URA6 and FUR1 and URK1 and URK1 and FUI1 and YND1 and BAT2 and BAT1 and XPT1 and XKS1 and GRE3 and XYL2 and ARE1 and YEH1 and YEH2 and AUS1 | -
2MBACt | 1.37711e-16 1 2 Diacylglycerol yeast specific C3540H6644O500 [cytosol] + 2 methyl 1 butanol C5H12O [cytosol] + 1.36093 3-(4-Hydroxyphenyl)pyruvate [cytosol] + 1.7826e-16 3-Methyl-2-oxobutanoate [cytosol] + Acetyl-CoA [cytosol] + 1546.11 2-Oxoglutarate [mitochondrion] + 22.0321 ATP C10H12N5O13P3 [cytosol] + 1.70688 ATP C10H12N5O13P3 [nucleus] + 2.75423e-16 Decanoyl-CoA (n-C10:0CoA) [cytosol] + 8.26268e-16 Dodecanoyl-CoA (n-C12:0CoA) [cytosol] + 1.36093 L-Glutamate [cytosol] + 1 GTP C10H12N5O14P3 [cytosol] + 1434.3 H2O [cytosol] + 74.2406 H2O [extracellular space] + 2 H2O [vacuole] + 10.7079 H+ [extracellular space] + 50.2763 H+ [mitochondrion] + 19.898 Hexadecenoyl-CoA (n-C16:1CoA) [cytosol] + 0.303786 Hexacosanoyl CoA n C260CoA C47H82N7O17P3S [cytosol] + 0.0118282 NAD+ [cytosol] + 3.55222e-16 NADPH [cytosol] + 50.2763 NADPH [mitochondrion] + 1.2394e-15 Octadecynoyl CoA n C182CoA C39H62N7O17P3S [cytosol] + 8.20222 Octadecenoyl-CoA (n-C18:1CoA) [cytosol] + 0.607572 Palmitoyl-CoA (n-C16:0CoA) [cytosol] + 713.651 5-Phospho-alpha-D-ribose 1-diphosphate [cytosol] + 0.911358 Stearoyl-CoA (n-C18:0CoA) [cytosol] + 0.455679 Tetradecanoyl-CoA (n-C14:0CoA) [cytosol] + 1 L-Threonine [cytosol] + 50.2763 Oxidized thioredoxin [mitochondrion] + Reduced thioredoxin [cytosol] + 2 Trehalose [cytosol] + 46.5612 L-Tryptophan [cytosol] + 1.70688 UMP C9H11N2O9P [nucleus] + 1.24722e-16 Uracil [cytosol] + 131.51 Uridine [extracellular space] + 39.7502 UTP C9H11N2O15P3 [cytosol] + 1546.11 L-Valine [mitochondrion] + 718.916 Xanthine [cytosol] + 7.70372e-34 Xanthosine [extracellular space] + 1.6344e-13 D-Xylose [extracellular space] + 144.282 Xylitol C5H12O5 [extracellular space] + 9.38693 D-Xylulose [cytosol] + 13.2742 Zymosterol ester yeast specific C1694H2993O101 [cytosol] + 0.742406 Zymosterol ester yeast specific C1694H2993O101 [extracellular space] → 1 2-Oxobutanoate [cytosol] + 1546.11 3-Methyl-2-oxobutanoate [mitochondrion] + 22.0321 ADP C10H12N5O10P2 [cytosol] + 1.70688 ADP C10H12N5O10P2 [nucleus] + 1.36093 2-Oxoglutarate [cytosol] + 31.3786 CoA [cytosol] + DUTP C9H11N2O14P3 [cytosol] + 1 GDP C10H12N5O11P2 [cytosol] + 4 D-Glucose [vacuole] + 1546.11 L-Glutamate [mitochondrion] + 1540.65 H+ [cytosol] + 1.63835 H+ [vacuole] + 27.156 Hexadecanoate (n-C16:0) [cytosol] + 1.48481 Hexadecanoate (n-C16:0) [extracellular space] + 889.358 Hexadecenoate (n-C16:1) [cytosol] + 48.6276 Hexadecenoate (n-C16:1) [extracellular space] + 13.578 Hexacosanoate n C260 C26H51O2 [cytosol] + 0.742406 Hexacosanoate n C260 C26H51O2 [extracellular space] + 0.0118282 NADH [cytosol] + 3.5769e-16 NADP+ [cytosol] + 50.2763 NADP+ [mitochondrion] + 1 Ammonium [cytosol] + 40.734 Octadecanoate (n-C18:0) [cytosol] + 2.22722 Octadecanoate (n-C18:0) [extracellular space] + 366.606 Octadecenoate (n-C18:1) [cytosol] + 20.045 Octadecenoate (n-C18:1) [extracellular space] + 77.5003 Phosphate [cytosol] + 713.651 Diphosphate [cytosol] + Oxidized thioredoxin [cytosol] + 50.2763 Reduced thioredoxin [mitochondrion] + 1.37711e-16 Triglyceride yeast specific C5160H9566O600 [cytosol] + 46.5612 L-Tryptophan [extracellular space] + 20.367 Tetradecanoate (n-C14:0) [cytosol] + 1.11361 Tetradecanoate (n-C14:0) [extracellular space] + 0.999278 L-Tyrosine [cytosol] + 0.361647 L-Tyrosine [vacuole] + UDP C9H11N2O12P2 [cytosol] + 1.70688 UDP C9H11N2O12P2 [nucleus] + 50.3835 UMP C9H11N2O9P [cytosol] + 118.876 Uridine [cytosol] + 1.7826e-16 L-Valine [cytosol] + 5.26496 Xanthine [extracellular space] + 713.651 Xanthosine 5'-phosphate [cytosol] + 7.70372e-34 Xanthosine [cytosol] + 9.39876 D-Xylulose 5-phosphate [cytosol] + 1.63085e-13 D-Xylose [cytosol] + 144.271 Xylitol C5H12O5 [cytosol] + 13.2742 Zymosterol C27H44O [cytosol] + 0.742406 Zymosterol C27H44O [extracellular space] | several | - | POS5 and ATF1 and TRX1 and SRY1 and TRX3 and TRR2 and ATH1 and DGA1 and TAT2 and AAT2 and AVT1 and URA6 and URA6 and FUR1 and URK1 and URK1 and FUI1 and YND1 and BAT2 and BAT1 and XPT1 and XKS1 and GRE3 and XYL2 and ARE1 and YEH1 and YEH2 and AUS1 | -
L-Isoleucine exchange | 276.33 2-Oxoglutarate [mitochondrion] + 22.6575 ATP C10H12N5O13P3 [nucleus] + 1.21885 GTP C10H12N5O14P3 [cytosol] + 0.699296 H2O [extracellular space] + 32.1254 H+ [cytosol] + 14.1317 H+ [mitochondrion] + L-Isoleucine [cytosol] + 4.92441e-16 NAD+ [cytosol] + 14.1317 NADPH [mitochondrion] + 1113.77 5-Phospho-alpha-D-ribose 1-diphosphate [cytosol] + 14.1317 Oxidized thioredoxin [mitochondrion] + 35.4996 L-Tryptophan [cytosol] + 22.6575 UMP C9H11N2O9P [nucleus] + 0.470161 Uracil [cytosol] + 1.21885 Uridine [cytosol] + 276.33 L-Valine [mitochondrion] + 1113.3 Xanthine [cytosol] + 3.15537 Xanthosine [extracellular space] + 4.3913 Xylitol C5H12O5 [extracellular space] + 0.00699296 Zymosterol ester yeast specific C1694H2993O101 [extracellular space] → 276.33 3-Methyl-2-oxobutanoate [mitochondrion] + 22.6575 ADP C10H12N5O10P2 [nucleus] + 1.21885 GDP C10H12N5O11P2 [cytosol] + 276.33 L-Glutamate [mitochondrion] + 34.0435 H+ [extracellular space] + 0.0139859 Hexadecanoate (n-C16:0) [extracellular space] + 0.458039 Hexadecenoate (n-C16:1) [extracellular space] + 0.00699296 Hexacosanoate n C260 C26H51O2 [extracellular space] + 4.92441e-16 NADH [cytosol] + 14.1317 NADP+ [mitochondrion] + 0.0209789 Octadecanoate (n-C18:0) [extracellular space] + 0.18881 Octadecenoate (n-C18:1) [extracellular space] + 1113.77 Diphosphate [cytosol] + 14.1317 Reduced thioredoxin [mitochondrion] + 35.4996 L-Tryptophan [extracellular space] + 0.0104894 Tetradecanoate (n-C14:0) [extracellular space] + 22.6575 UDP C9H11N2O12P2 [nucleus] + 1.68902 UMP C9H11N2O9P [cytosol] + 1113.3 Xanthosine 5'-phosphate [cytosol] + 3.15537 Xanthosine [cytosol] + 4.3913 Xylitol C5H12O5 [cytosol] + 4.92441e-16 D-Xylulose [cytosol] + 0.00699296 Zymosterol C27H44O [extracellular space] | several | - | GAP1 and TRX3 and TRR2 and TAT2 and URA6 and FUR1 and URK1 and BAT1 and XPT1 and XYL2 and YEH2 | -
L-Threonine exchange | 2.17571 GTP C10H12N5O14P3 [cytosol] + 2.55306 H2O [extracellular space] + 0.195142 5-Phospho-alpha-D-ribose 1-diphosphate [cytosol] + L-Threonine [cytosol] + 2.17571 Uridine [cytosol] + 0.195142 Xanthine [cytosol] + 0.0255306 Zymosterol ester yeast specific C1694H2993O101 [extracellular space] → 2.17571 GDP C10H12N5O11P2 [cytosol] + 1.17571 H+ [cytosol] + 3.55306 H+ [extracellular space] + 0.0510612 Hexadecanoate (n-C16:0) [extracellular space] + 1.67226 Hexadecenoate (n-C16:1) [extracellular space] + 0.0255306 Hexacosanoate n C260 C26H51O2 [extracellular space] + 0.0765918 Octadecanoate (n-C18:0) [extracellular space] + 0.689327 Octadecenoate (n-C18:1) [extracellular space] + 0.195142 Diphosphate [cytosol] + 0.0382959 Tetradecanoate (n-C14:0) [extracellular space] + 2.17571 UMP C9H11N2O9P [cytosol] + 0.195142 Xanthosine 5'-phosphate [cytosol] + 0.0255306 Zymosterol C27H44O [extracellular space] | several | - | GAP1 and URK1 and XPT1 and YEH2 | -
L-Serine exchange | 162.952 GTP C10H12N5O14P3 [cytosol] + 9.19382 H2O [extracellular space] + 989.341 5-Phospho-alpha-D-ribose 1-diphosphate [cytosol] + L-Serine [cytosol] + 3.36425e-12 Uracil [cytosol] + 162.952 Uridine [cytosol] + 989.341 Xanthine [cytosol] + 0.0919382 Zymosterol ester yeast specific C1694H2993O101 [extracellular space] → 162.952 GDP C10H12N5O11P2 [cytosol] + 161.952 H+ [cytosol] + 10.1938 H+ [extracellular space] + 0.183876 Hexadecanoate (n-C16:0) [extracellular space] + 6.02195 Hexadecenoate (n-C16:1) [extracellular space] + 0.0919382 Hexacosanoate n C260 C26H51O2 [extracellular space] + 0.275815 Octadecanoate (n-C18:0) [extracellular space] + 2.48233 Octadecenoate (n-C18:1) [extracellular space] + 989.341 Diphosphate [cytosol] + 0.137907 Tetradecanoate (n-C14:0) [extracellular space] + 162.952 UMP C9H11N2O9P [cytosol] + 989.341 Xanthosine 5'-phosphate [cytosol] + 0.0919382 Zymosterol C27H44O [extracellular space] | several | - | DIP5 and FUR1 and URK1 and XPT1 and YEH2 | -
Isoamyl alcohol exchange | 8.17124e-14 3-(4-Hydroxyphenyl)pyruvate [cytosol] + 3201.03 2-Oxoglutarate [mitochondrion] + 0.603191 ATP C10H12N5O13P3 [nucleus] + 8.17124e-14 L-Glutamate [cytosol] + 3.19606 GTP C10H12N5O14P3 [cytosol] + 41.4049 H2O [extracellular space] + 7.60163 H+ [cytosol] + 17.9405 H+ [mitochondrion] + Isoamyl alcohol C5H12O [cytosol] + 0.514682 NAD+ [cytosol] + 17.9405 NADPH [mitochondrion] + 797.415 5-Phospho-alpha-D-ribose 1-diphosphate [cytosol] + 17.9405 Oxidized thioredoxin [mitochondrion] + 25.5977 L-Tryptophan [cytosol] + 0.603191 UMP C9H11N2O9P [nucleus] + 0.159066 Uracil [cytosol] + 3.19606 Uridine [cytosol] + 3201.03 L-Valine [mitochondrion] + 805.438 Xanthine [cytosol] + 14.2853 Xanthosine [extracellular space] + 4.20384 D-Xylose [extracellular space] + 2.30894 Xylitol C5H12O5 [extracellular space] + 1.80791e-17 Zymosterol C27H44O [cytosol] + 0.414049 Zymosterol ester yeast specific C1694H2993O101 [extracellular space] → 3201.03 3-Methyl-2-oxobutanoate [mitochondrion] + 0.603191 ADP C10H12N5O10P2 [nucleus] + 8.17124e-14 2-Oxoglutarate [cytosol] + 3.19606 GDP C10H12N5O11P2 [cytosol] + 3201.03 L-Glutamate [mitochondrion] + 52.7173 H+ [extracellular space] + 0.828098 Hexadecanoate (n-C16:0) [extracellular space] + 27.1202 Hexadecenoate (n-C16:1) [extracellular space] + 0.414049 Hexacosanoate n C260 C26H51O2 [extracellular space] + 0.514682 NADH [cytosol] + 17.9405 NADP+ [mitochondrion] + 1.24215 Octadecanoate (n-C18:0) [extracellular space] + 11.1793 Octadecenoate (n-C18:1) [extracellular space] + 797.415 Diphosphate [cytosol] + 17.9405 Reduced thioredoxin [mitochondrion] + 25.5977 L-Tryptophan [extracellular space] + 0.621074 Tetradecanoate (n-C14:0) [extracellular space] + 8.17124e-14 L-Tyrosine [cytosol] + 0.603191 UDP C9H11N2O12P2 [nucleus] + 3.35512 UMP C9H11N2O9P [cytosol] + 8.18228 Xanthine [extracellular space] + 797.256 Xanthosine 5'-phosphate [cytosol] + 14.2853 Xanthosine [cytosol] + 4.20384 D-Xylose [cytosol] + 1.79426 Xylitol C5H12O5 [cytosol] + 0.514682 D-Xylulose [cytosol] + 0.414049 Zymosterol C27H44O [extracellular space] | several | - | TRX3 and TRR2 and TAT2 and AAT2 and URA6 and FUR1 and URK1 and BAT1 and XPT1 and XYL2 and YEH2 and AUS1 | -
Sulfite exchange | 203.228 GTP C10H12N5O14P3 [cytosol] + 2.25855 H2O [extracellular space] + 64.8226 5-Phospho-alpha-D-ribose 1-diphosphate [cytosol] + Sulfite [cytosol] + 0.272103 Uracil [cytosol] + 203.228 Uridine [cytosol] + 64.5504 Xanthine [cytosol] + 0.0225855 Zymosterol ester yeast specific C1694H2993O101 [extracellular space] → 203.228 GDP C10H12N5O11P2 [cytosol] + 203.228 H+ [cytosol] + 2.25855 H+ [extracellular space] + 0.0451709 Hexadecanoate (n-C16:0) [extracellular space] + 1.47935 Hexadecenoate (n-C16:1) [extracellular space] + 0.0225855 Hexacosanoate n C260 C26H51O2 [extracellular space] + 0.0677564 Octadecanoate (n-C18:0) [extracellular space] + 0.609808 Octadecenoate (n-C18:1) [extracellular space] + 64.8226 Diphosphate [cytosol] + 0.0338782 Tetradecanoate (n-C14:0) [extracellular space] + 203.5 UMP C9H11N2O9P [cytosol] + 64.5504 Xanthosine 5'-phosphate [cytosol] + 0.0225855 Zymosterol C27H44O [extracellular space] | several | - | SSU1 and FUR1 and URK1 and XPT1 and YEH2 | -
Hypoxanthine exchange | 17.8335 3-(4-Hydroxyphenyl)pyruvate [cytosol] + 130.609 2-Oxoglutarate [mitochondrion] + 42044.4 ATP C10H12N5O13P3 [nucleus] + 17.8335 L-Glutamate [cytosol] + 1.58906 GTP C10H12N5O14P3 [cytosol] + 164.219 H2O [extracellular space] + 8.55401 H+ [cytosol] + 4.81606 H+ [mitochondrion] + Hypoxanthine [cytosol] + 4.11893e-14 NAD+ [cytosol] + 4.81606 NADPH [mitochondrion] + 1.39032 5-Phospho-alpha-D-ribose 1-diphosphate [cytosol] + 4.81606 Oxidized thioredoxin [mitochondrion] + 9.14306 L-Tryptophan [cytosol] + 42044.4 UMP C9H11N2O9P [nucleus] + 0.159066 Uracil [cytosol] + 1.58906 Uridine [cytosol] + 130.609 L-Valine [mitochondrion] + 4.98952 Xanthine [cytosol] + 3.55271e-15 Xanthosine [extracellular space] + 0.638504 D-Xylose [extracellular space] + 0.0460736 Xylitol C5H12O5 [extracellular space] + 4.52164e-15 Zymosterol C27H44O [cytosol] + 1.64219 Zymosterol ester yeast specific C1694H2993O101 [extracellular space] → 130.609 3-Methyl-2-oxobutanoate [mitochondrion] + 42044.4 ADP C10H12N5O10P2 [nucleus] + 17.8335 2-Oxoglutarate [cytosol] + 1.58906 GDP C10H12N5O11P2 [cytosol] + 130.609 L-Glutamate [mitochondrion] + 174.362 H+ [extracellular space] + 3.28439 Hexadecanoate (n-C16:0) [extracellular space] + 107.564 Hexadecenoate (n-C16:1) [extracellular space] + 1.64219 Hexacosanoate n C260 C26H51O2 [extracellular space] + 4.11893e-14 NADH [cytosol] + 4.81606 NADP+ [mitochondrion] + 4.92658 Octadecanoate (n-C18:0) [extracellular space] + 44.3392 Octadecenoate (n-C18:1) [extracellular space] + 1.39032 Diphosphate [cytosol] + 4.81606 Reduced thioredoxin [mitochondrion] + 9.14306 L-Tryptophan [extracellular space] + 2.46329 Tetradecanoate (n-C14:0) [extracellular space] + 17.8335 L-Tyrosine [cytosol] + 42044.4 UDP C9H11N2O12P2 [nucleus] + 1.74812 UMP C9H11N2O9P [cytosol] + 3.75827 Xanthine [extracellular space] + 1.23126 Xanthosine 5'-phosphate [cytosol] + 3.55271e-15 Xanthosine [cytosol] + 0.638504 D-Xylose [cytosol] + 0.0460736 Xylitol C5H12O5 [cytosol] + 4.11893e-14 D-Xylulose [cytosol] + 1.64219 Zymosterol C27H44O [extracellular space] | several | - | TRX3 and TRR2 and TAT2 and AAT2 and URA6 and FUR1 and URK1 and BAT1 and XPT1 and XYL2 and YEH2 and AUS1 | -
Succinate exchange | 2.17571 GTP C10H12N5O14P3 [cytosol] + 57.728 H2O [extracellular space] + 0.20781 5-Phospho-alpha-D-ribose 1-diphosphate [cytosol] + Succinate [cytosol] + 2.17571 Uridine [cytosol] + 0.20781 Xanthine [cytosol] + 0.57728 Zymosterol ester yeast specific C1694H2993O101 [extracellular space] → 2.17571 GDP C10H12N5O11P2 [cytosol] + 1.17571 H+ [cytosol] + 58.728 H+ [extracellular space] + 1.15456 Hexadecanoate (n-C16:0) [extracellular space] + 37.8119 Hexadecenoate (n-C16:1) [extracellular space] + 0.57728 Hexacosanoate n C260 C26H51O2 [extracellular space] + 1.73184 Octadecanoate (n-C18:0) [extracellular space] + 15.5866 Octadecenoate (n-C18:1) [extracellular space] + 0.20781 Diphosphate [cytosol] + 0.86592 Tetradecanoate (n-C14:0) [extracellular space] + 2.17571 UMP C9H11N2O9P [cytosol] + 0.20781 Xanthosine 5'-phosphate [cytosol] + 0.57728 Zymosterol C27H44O [extracellular space] | several | - | URK1 and XPT1 and YEH2 | -
L-Histidine exchange | 8.88178e-16 3-(4-Hydroxyphenyl)pyruvate [cytosol] + 3049.01 2-Oxoglutarate [mitochondrion] + 14.7222 ATP C10H12N5O13P3 [nucleus] + 8.88178e-16 L-Glutamate [cytosol] + 4.73992 GTP C10H12N5O14P3 [cytosol] + 4.44089e-16 H2O [cytosol] + 17.3214 H2O [extracellular space] + 14.3687 H+ [mitochondrion] + L-Histidine [cytosol] + 0.00411239 NAD+ [cytosol] + 14.3687 NADPH [mitochondrion] + 0.774694 5-Phospho-alpha-D-ribose 1-diphosphate [cytosol] + 14.3687 Oxidized thioredoxin [mitochondrion] + 1.77636e-14 L-Tryptophan [cytosol] + 14.7222 UMP C9H11N2O9P [nucleus] + 0.159066 Uracil [cytosol] + 4.73992 Uridine [cytosol] + 3049.01 L-Valine [mitochondrion] + 0.615628 Xanthine [cytosol] + 2.44196 Xanthosine [extracellular space] + 2.74042 D-Xylose [extracellular space] + 5.71854 Xylitol C5H12O5 [extracellular space] + 1.49128e-17 Zymosterol C27H44O [cytosol] + 4.44089e-18 Zymosterol ester yeast specific C1694H2993O101 [cytosol] + 0.173214 Zymosterol ester yeast specific C1694H2993O101 [extracellular space] → 3049.01 3-Methyl-2-oxobutanoate [mitochondrion] + 14.7222 ADP C10H12N5O10P2 [nucleus] + 8.88178e-16 2-Oxoglutarate [cytosol] + 4.73992 GDP C10H12N5O11P2 [cytosol] + 3049.01 L-Glutamate [mitochondrion] + 6.18599 H+ [cytosol] + 15.8795 H+ [extracellular space] + 8.88178e-18 Hexadecanoate (n-C16:0) [cytosol] + 0.346429 Hexadecanoate (n-C16:0) [extracellular space] + 2.90878e-16 Hexadecenoate (n-C16:1) [cytosol] + 11.3455 Hexadecenoate (n-C16:1) [extracellular space] + 4.44089e-18 Hexacosanoate n C260 C26H51O2 [cytosol] + 0.173214 Hexacosanoate n C260 C26H51O2 [extracellular space] + 0.00411239 NADH [cytosol] + 14.3687 NADP+ [mitochondrion] + 1.33227e-17 Octadecanoate (n-C18:0) [cytosol] + 0.519643 Octadecanoate (n-C18:0) [extracellular space] + 1.19904e-16 Octadecenoate (n-C18:1) [cytosol] + 4.67679 Octadecenoate (n-C18:1) [extracellular space] + 0.774694 Diphosphate [cytosol] + 14.3687 Reduced thioredoxin [mitochondrion] + 1.77636e-14 L-Tryptophan [extracellular space] + 6.66134e-18 Tetradecanoate (n-C14:0) [cytosol] + 0.259822 Tetradecanoate (n-C14:0) [extracellular space] + 8.88178e-16 L-Tyrosine [cytosol] + 14.7222 UDP C9H11N2O12P2 [nucleus] + 4.89898 UMP C9H11N2O9P [cytosol] + 9.59233e-14 Xanthine [extracellular space] + 0.615628 Xanthosine 5'-phosphate [cytosol] + 2.44196 Xanthosine [cytosol] + 2.74042 D-Xylose [cytosol] + 5.71443 Xylitol C5H12O5 [cytosol] + 0.00411239 D-Xylulose [cytosol] + 0.173214 Zymosterol C27H44O [extracellular space] | several | - | GAP1 and TRX3 and TRR2 and TAT2 and AAT2 and URA6 and FUR1 and URK1 and BAT1 and XPT1 and XYL2 and YEH1 and YEH2 and AUS1 | -
D-Sorbitol exchange | 22.8256 GTP C10H12N5O14P3 [cytosol] + 6.92494 H2O [extracellular space] + 1491.21 5-Phospho-alpha-D-ribose 1-diphosphate [cytosol] + D-Sorbitol [cytosol] + 0.197484 Uracil [cytosol] + 22.8256 Uridine [cytosol] + 1491.01 Xanthine [cytosol] + 0.0692494 Zymosterol ester yeast specific C1694H2993O101 [extracellular space] → 22.8256 GDP C10H12N5O11P2 [cytosol] + 22.8256 H+ [cytosol] + 6.92494 H+ [extracellular space] + 0.138499 Hexadecanoate (n-C16:0) [extracellular space] + 4.53584 Hexadecenoate (n-C16:1) [extracellular space] + 0.0692494 Hexacosanoate n C260 C26H51O2 [extracellular space] + 0.207748 Octadecanoate (n-C18:0) [extracellular space] + 1.86974 Octadecenoate (n-C18:1) [extracellular space] + 1491.21 Diphosphate [cytosol] + 0.103874 Tetradecanoate (n-C14:0) [extracellular space] + 23.0231 UMP C9H11N2O9P [cytosol] + 1491.01 Xanthosine 5'-phosphate [cytosol] + 0.0692494 Zymosterol C27H44O [extracellular space] | several | - | FUR1 and URK1 and XPT1 and YEH2 | -
Zymosterol exchange | Zymosterol C27H44O → | cytosol | - | AUS1 | -
EX_Nbfortyr_e | 0.5 10-Formyltetrahydrofolate [cytosol] + 1.17641 3-(4-Hydroxyphenyl)pyruvate [cytosol] + 1.5 N Formyl L tyrosine C10H10NO4 [cytosol] + 138.165 2-Oxoglutarate [mitochondrion] + 0.526463 ATP C10H12N5O13P3 [cytosol] + 17.5296 ATP C10H12N5O13P3 [nucleus] + 1.17641 L-Glutamate [cytosol] + 7.94529 GTP C10H12N5O14P3 [cytosol] + 36.26 H2O [cytosol] + 7.10543e-15 H2O [extracellular space] + 5.93541 H+ [extracellular space] + 7.32921 H+ [mitochondrion] + 16.1488 Hexadecenoyl-CoA (n-C16:1CoA) [cytosol] + 0.246547 Hexacosanoyl CoA n C260CoA C47H82N7O17P3S [cytosol] + 1.92352 NAD+ [cytosol] + NADPH [cytosol] + 7.32921 NADPH [mitochondrion] + 6.65676 Octadecenoyl-CoA (n-C18:1CoA) [cytosol] + 0.493093 Palmitoyl-CoA (n-C16:0CoA) [cytosol] + 2.41909 5-Phospho-alpha-D-ribose 1-diphosphate [cytosol] + 0.73964 Stearoyl-CoA (n-C18:0CoA) [cytosol] + 0.36982 Tetradecanoyl-CoA (n-C14:0CoA) [cytosol] + 7.32921 Oxidized thioredoxin [mitochondrion] + 15.2109 L-Tryptophan [cytosol] + 17.5296 UMP C9H11N2O9P [nucleus] + 1.9275e-11 Uracil [cytosol] + 15.6488 Uridine [extracellular space] + 17.972 UTP C9H11N2O15P3 [cytosol] + 138.165 L-Valine [mitochondrion] + 39.0154 Xanthine [cytosol] + 5.49757 Xanthosine [extracellular space] + 0.826217 D-Xylose [extracellular space] + 2.14172 Xylitol C5H12O5 [extracellular space] + 0.243387 Zymosterol C27H44O [cytosol] + 7.10543e-17 Zymosterol ester yeast specific C1694H2993O101 [extracellular space] → 138.165 3-Methyl-2-oxobutanoate [mitochondrion] + 0.526463 ADP C10H12N5O10P2 [cytosol] + 17.5296 ADP C10H12N5O10P2 [nucleus] + 1.17641 2-Oxoglutarate [cytosol] + 24.6547 CoA [cytosol] + 7.94529 GDP C10H12N5O11P2 [cytosol] + 138.165 L-Glutamate [mitochondrion] + 52.0907 H+ [cytosol] + 0.00631939 Hexadecanoate (n-C16:0) [cytosol] + 1.42109e-16 Hexadecanoate (n-C16:0) [extracellular space] + 0.20696 Hexadecenoate (n-C16:1) [cytosol] + 4.65405e-15 Hexadecenoate (n-C16:1) [extracellular space] + 0.00315969 Hexacosanoate n C260 C26H51O2 [cytosol] + 7.10543e-17 Hexacosanoate n C260 C26H51O2 [extracellular space] + 1.92352 NADH [cytosol] + NADP+ [cytosol] + 7.32921 NADP+ [mitochondrion] + 0.00947908 Octadecanoate (n-C18:0) [cytosol] + 2.13163e-16 Octadecanoate (n-C18:0) [extracellular space] + 0.0853117 Octadecenoate (n-C18:1) [cytosol] + 1.91847e-15 Octadecenoate (n-C18:1) [extracellular space] + 35.944 Phosphate [cytosol] + 2.41909 Diphosphate [cytosol] + 0.5 5,6,7,8-Tetrahydrofolate [cytosol] + 7.32921 Reduced thioredoxin [mitochondrion] + 15.2109 L-Tryptophan [extracellular space] + 0.00473954 Tetradecanoate (n-C14:0) [cytosol] + 1.06581e-16 Tetradecanoate (n-C14:0) [extracellular space] + 0.676407 L-Tyrosine [cytosol] + 17.5296 UDP C9H11N2O12P2 [nucleus] + 25.9173 UMP C9H11N2O9P [cytosol] + 7.70347 Uridine [cytosol] + 36.5963 Xanthine [extracellular space] + 2.41909 Xanthosine 5'-phosphate [cytosol] + 5.49757 Xanthosine [cytosol] + 0.526463 D-Xylulose 5-phosphate [cytosol] + 0.826217 D-Xylose [cytosol] + 0.218191 Xylitol C5H12O5 [cytosol] + 1.39706 D-Xylulose [cytosol] + 7.28946e-14 Zymosterol C27H44O [extracellular space] + 0.243387 Zymosterol ester yeast specific C1694H2993O101 [cytosol] | several | - | DTR1 and DIT2 and NCP1 and TRX3 and TRR2 and TAT2 and DIT1 and AAT2 and URA6 and FUR1 and URK1 and FUI1 and YND1 and BAT1 and XPT1 and XKS1 and XYL2 and ARE1 and YEH1 and YEH2 and AUS1 | -
HETZK | 3 ATP C10H12N5O13P3 + H2O + Thiamin → 3 ADP C10H12N5O10P2 + 2 H+ + Diphosphate + Thiamin monophosphate | cytosol | - | THI6 and THI22 and THI21 and THI6 | -
GTHOr | Hydrogen peroxide + H+ + NADPH → 2 H2O + NADP+ | cytosol | - | GRX4 and GLR1 and GPX1 | -
PMI1346PH | ATP C10H12N5O13P3 + H2O → ADP C10H12N5O10P2 + H+ + Phosphate | cytosol | - | DDP1 and KCS1 | -
PI45BP5P_SC | ATP C10H12N5O13P3 + H2O → ADP C10H12N5O10P2 + H+ + Phosphate | cytosol | - | INP53 and MSS4 | -
PI35BP5P_SC | ATP C10H12N5O13P3 + H2O → ADP C10H12N5O10P2 + H+ + Phosphate | cytosol | - | INP53 and FAB1 | -
HYPOE | ATP C10H12N5O13P3 + H2O → ADP C10H12N5O10P2 + H+ + Phosphate | cytosol | - | - | -
FBP26 | ATP C10H12N5O13P3 + H2O → ADP C10H12N5O10P2 + H+ + Phosphate | cytosol | - | FBP26 and PFK27 | -
LPP_SC | ATP C10H12N5O13P3 + H2O → ADP C10H12N5O10P2 + H+ + Phosphate | cytosol | - | LPP1 | -
PMI12346PH | ATP C10H12N5O13P3 + H2O → ADP C10H12N5O10P2 + H+ + Phosphate | cytosol | - | DDP1 and KCS1 | -